Generated from BioCyc Pathway/Genome Database (SystemsBioinformatics/pub-data): shikimate degradation I
Organism: Pseudomonas putida KT2440
5 reactions and 1 gene.

- ubiquinone-8 + shikimate -> 3-dehydroshikimate + ubiquinol-8 in the CCO-CYTOSOL. SHIKIMATE-PQQ-RXN-SHIKIMATE/UBIQUINONE-8//3-DEHYDRO-SHIKIMATE/CPD-9956.53. (EC 1.1.5.8), encoded by PP_3569. BIOCYC: SHIKIMATE-PQQ-RXN
- ubiquinone-6 + shikimate -> 3-dehydroshikimate + ubiquinol-6 in the CCO-CYTOSOL. SHIKIMATE-PQQ-RXN-SHIKIMATE/UBIQUINONE-6//3-DEHYDRO-SHIKIMATE/UBIQUINOL-30.57. (EC 1.1.5.8), encoded by PP_3569. BIOCYC: SHIKIMATE-PQQ-RXN
- caldariellaquinone + shikimate -> caldariellaquinol + 3-dehydroshikimate in the CCO-CYTOSOL. SHIKIMATE-PQQ-RXN-SHIKIMATE/CPD-9612//3-DEHYDRO-SHIKIMATE/CPD-15301.50. (EC 1.1.5.8), encoded by PP_3569. BIOCYC: SHIKIMATE-PQQ-RXN
- 3-methyl-6-methoxy-2-octaprenyl-1,4-benzoquinone + shikimate -> 6-methoxy-3-methyl-2-all-trans-octaprenyl-1,4-benzoquinol + 3-dehydroshikimate in the CCO-CYTOSOL. SHIKIMATE-PQQ-RXN-SHIKIMATE/CPD-15153//3-DEHYDRO-SHIKIMATE/OCTAPRENYL-METHYL-METHOXY-BENZQ.73. (EC 1.1.5.8), encoded by PP_3569. BIOCYC: SHIKIMATE-PQQ-RXN
- 6-methoxy-2-all-trans-octaprenyl-1,4-benzoquinone + shikimate -> 2-methoxy-6-all trans-octaprenyl-1,4-benzoquinol + 3-dehydroshikimate in the CCO-CYTOSOL. SHIKIMATE-PQQ-RXN-SHIKIMATE/CPD-15152//3-DEHYDRO-SHIKIMATE/OCTAPRENYL-METHOXY-BENZOQUINONE.73. (EC 1.1.5.8), encoded by PP_3569. BIOCYC: SHIKIMATE-PQQ-RXN